One subsystem of HOT1A3_carveme_annotations_nogap_model_SEED_model (wosnat/HOT1A3-model), a genome-scale metabolic model of an organism or community that the file does not name: 15 reactions and 18 genes.
The model file names no subsystems; reactions are grouped by the subsystem or pathway that their identifiers have in BiGG, VMH, KEGG or MetaCyc, so a group may be only a fragment of its pathway.

reaction | equation | compartment | EC | gene rule | PMID
5 aminolevulinate hydro lyase adding 5 aminolevulinate and cyclizing porphobilinogen forming | 2 5-Aminolevulinate → 2 H2O + H+ + Porphobilinogen | cytosol_0 | 4.2.1.24 | ACZ81_RS02270 | -
porphobilinogen 4 2 carboxyethyl 3 carboxymethylpyrrol 2 ylmethyltransferase hydrolysing | H2O + 4 Porphobilinogen → 4 NH3 + Hydroxymethylbilane | cytosol_0 | 2.5.1.61, 4.3.1.8 | ACZ81_RS00520 | -
Hydroxymethylbilane hydro-lyase(cyclizing) | Hydroxymethylbilane ⇌ H2O + UroporphyrinogenIII | cytosol_0 | 4.2.1.75 | ACZ81_RS00515 | -
S-Adenosyl-L-methionine:uroporphyrin-III C-methyltransferase | 2 S-Adenosyl-L-methionine + UroporphyrinogenIII ⇌ 2 S-Adenosyl-homocysteine + H+ + Precorrin 2 | cytosol_0 | 2.1.1.107 | ACZ81_RS00510 or ACZ81_RS02910 | -
S-Adenosyl-L-methionine:uroporphyrin-III C-methyltransferase | NAD + Precorrin 2 ⇌ NADH + 2 H+ + Sirohydrochlorin | cytosol_0 | 1.3.1.76 | ACZ81_RS02910 | -
S-Adenosyl-L-methionine:uroporphyrin-III C-methyltransferase | 2 H+ + Siroheme ⇌ Sirohydrochlorin + Fe2+ | cytosol_0 | 4.99.1.4 | ACZ81_RS02910 | -
protoheme ferro lyase protoporphyrin forming | Protoporphyrin + Fe2+ ⇌ Heme + 2 H+ | cytosol_0 | 4.99.1.1 | ACZ81_RS01830 or ACZ81_RS18275 | -
protoheme IX farnesyltransferase | H2O + Heme + Farnesyldiphosphate → PPi + H+ + hemeO | cytosol_0 | 2.5.1.- | ACZ81_RS19530 or ACZ81_RS18990 | -
Fe(II):oxygen oxidoreductase | O2 + 4 H+ + 4 Fe2+ → 2 H2O + 4 fe3 | cytosol_0 | 1.16.3.1 | ACZ81_RS10360 | -
Uroporphyrinogen-III carboxy-lyase | 4 H+ + UroporphyrinogenIII → 4 CO2 + CoproporphyrinogenIII | cytosol_0 | 4.1.1.37 | ACZ81_RS18340 | -
coproporphyrinogen III S adenosyl L methionine oxidoreductasedecarboxylating | 2 S-Adenosyl-L-methionine + CoproporphyrinogenIII → 2 CO2 + 2 L-Methionine + ProtoporphyrinogenIX + 2 5'-Deoxyadenosine | cytosol_0 | 1.3.98.3, 1.3.99.22 | ACZ81_RS11325 or ACZ81_RS04505 | -
Coproporphyrinogen:oxygen oxidoreductase(decarboxylating) | O2 + 2 H+ + CoproporphyrinogenIII → 2 H2O + 2 CO2 + ProtoporphyrinogenIX | cytosol_0 | 1.3.3.3 | ACZ81_RS00130 | -
(S)-4-Amino-5-oxopentanoate 4,5-aminomutase | 5-Aminolevulinate ⇌ L-Glutamate1-semialdehyde | cytosol_0 | 5.4.3.8 | ACZ81_RS01840 | -
L glutamate semialdehyde NADP plus oxidoreductaseL glutamyl tRNAGlu forming | NADPH + H+ + L-Glutamyl-tRNA-Glu ⇌ NADP + L-Glutamate1-semialdehyde + tRNA-Glu | cytosol_0 | 1.2.1.70 | ACZ81_RS07325 | -
L-Glutamate:tRNA(Glu) ligase (AMP-forming) | ATP + L-Glutamate + tRNA-Glu → PPi + AMP + H+ + L-Glutamyl-tRNA-Glu | cytosol_0 | 6.1.1.17, 6.1.1.24 | ACZ81_RS06785 or ACZ81_RS17810 | -

Genes: ACZ81_RS01830, ACZ81_RS18275, ACZ81_RS00520, ACZ81_RS00515, ACZ81_RS06785, ACZ81_RS17810, ACZ81_RS19530, ACZ81_RS18990, ACZ81_RS02270, ACZ81_RS02910, ACZ81_RS01840, ACZ81_RS11325, ACZ81_RS04505, ACZ81_RS00130, ACZ81_RS10360, ACZ81_RS00510, ACZ81_RS18340, ACZ81_RS07325

Subsystem: Porphyrin and chlorophyll metabolism